Phosphatidylethanolamine Biosynthesis PE(14:0/18:2(9Z,11E)+=O(13)) (SMP0127086, PW128705)

Organism: Homo sapiens
Category: Metabolite Pathway / Metabolic

Summary
Phosphatidylethanolamines (PE) are a class of phospholipids that incorporate a phosphoric acid headgroup into a diacylglycerol backbone. They are the second most abundant phospholipid in eukaryotic cell membranes, and contrary to phosphatidylcholine, it is concentrated with phosphatidylserine in the cell membrane's inner leaflet. In Homo sapiens, there exist two phosphatidylethanolamine biosynthesis pathways. In the visualization, all enzymes that are dark green in colour are membrane-localized. The first pathway synthesizes phosphatidylethanolamine from ethanolamine via the Kennedy pathway. First, the cytosol-localized enzyme choline/ethanolamine kinase catalyzes the conversion of choline into phosphocholine. Second, choline-phosphate cytidylyltransferase, localized to the endoplasmic reticulum membrane, catalyzes the conversion of phosphocholine to CDP-choline. Last, choline/ethanolaminephosphotransferase catalyzes phosphatidylcholine biosynthesis from CDP-choline. It requires either magnesium or manganese ions as cofactors. Phosphatidylethanolamine is also synthesized from phosphatidylserine at the mitochondrial inner membrane by phosphatidylserine decarboxylase. Phosphatidylserine, itself, is synthesized using a base-exchange reaction with phosphatidylcholine. This reaction is catalyzed by phosphatidylserine synthase which is located in the endoplasmic reticulum membrane.

Proteins
Choline/ethanolamine kinase (CHKB, Q9Y259); Ethanolamine-phosphate cytidylyltransferase (PCYT2, Q99447); PhosphatidylSerine SYnthase; Choline/EthanolaminePhosphoTransferase

Genes in the diagram
CHKA, PTDSS1, PISD, CEPT1

Metabolites
Adenosine diphosphate; Adenosine triphosphate; Carbon dioxide; CDP-ethanolamine; Choline; Cytidine monophosphate; Cytidine triphosphate; Ethanolamine; Hydrogen Ion; L-Serine; O-Phosphoethanolamine; Phosphatidylcholine; Pyrophosphate

Reactions among these elements
1. Ethanolamine + Adenosine triphosphate => O-Phosphoethanolamine + Adenosine diphosphate + Hydrogen Ion; catalyst: Choline/ethanolamine kinase (CHKA)
2. Cytidine triphosphate + O-Phosphoethanolamine => Pyrophosphate + CDP-ethanolamine; catalyst: Ethanolamine-phosphate cytidylyltransferase (PCYT2)

References
PMID 22791820, PMID 10893425, PMID 19915674, PMID 1618328, PMID 16554811, PMID 15489334, PMID 9083101, PMID 14702039